Tyrosine; Tryptophan; and Phenylalanine Metabolism in an organism or community that the file does not name
Subsystem of Result_Y_pestis_iPC815 (ankueken/SCC), a genome-scale metabolic model of an organism or community that the file does not name. It holds 17 reactions and 16 genes.

reaction | equation | compartment | EC | gene rule | PMID
3-deoxy-D-arabino-heptulosonate 7-phosphate synthetase | D-Erythrose 4-phosphate + Phosphoenolpyruvate + H2O → Phosphate + 2-Dehydro-3-deoxy-D-arabino-heptonate 7-phosphate | cytosol | 2.5.1.54 | YPO3286 | -
3-dehydroquinate synthase | 2-Dehydro-3-deoxy-D-arabino-heptonate 7-phosphate → 3-Dehydroquinate + Phosphate | cytosol | 4.2.3.4 | YPO0152 | -
phenylalanine transaminase | 2-Oxoglutarate + L-Phenylalanine ⇌ L-Glutamate + Phenylpyruvate | cytosol | 2.6.1.1, 2.6.1.5, 2.6.1.57 | (YPO1410 or YPO0322) or YPO3899 | -
tyrosine transaminase | 2-Oxoglutarate + L-Tyrosine ⇌ L-Glutamate + 3-(4-Hydroxyphenyl)pyruvate | cytosol | 2.6.1.1, 2.6.1.5, 2.6.1.57 | YPO0322 or YPO1410 | -
shikimate dehydrogenase | Nicotinamide adenine dinucleotide phosphate - reduced + 3-Dehydroshikimate + H+ ⇌ Nicotinamide adenine dinucleotide phosphate + Shikimate | cytosol | 1.1.1.25, 1.1.1.282 | YPO0246 or YPO1610 | -
shikimate kinase | ATP + Shikimate → ADP + Shikimate 5-phosphate + H+ | cytosol | 2.7.1.71 | YPO3215 | -
3-phosphoshikimate 1-carboxyvinyltransferase | Phosphoenolpyruvate + Shikimate 5-phosphate ⇌ 5-O-(1-Carboxyvinyl)-3-phosphoshikimate + Phosphate | cytosol | 2.5.1.19 | YPO1390 | -
chorismate synthase | 5-O-(1-Carboxyvinyl)-3-phosphoshikimate → Phosphate + chorismate | cytosol | 4.2.3.5 | YPO2751 | -
chorismate mutase | chorismate → Prephenate | cytosol | 5.4.99.5 | YPO3285 | -
prephenate dehydrogenase | Prephenate + Nicotinamide adenine dinucleotide → Nicotinamide adenine dinucleotide - reduced + CO2 + 3-(4-Hydroxyphenyl)pyruvate | cytosol | 1.3.1.12 | YPO3285 | -
anthranilate synthase | chorismate + L-Glutamine → pyruvate + Anthranilate + L-Glutamate + H+ | cytosol | 4.1.3.27 | YPO2206 and YPO2208 | -
anthranilate phosphoribosyltransferase | 5-Phospho-alpha-D-ribose 1-diphosphate + Anthranilate → Diphosphate + N-(5-Phospho-D-ribosyl)anthranilate | cytosol | 2.4.2.18 | YPO2206 | -
phosphoribosylanthranilate isomerase (irreversible) | N-(5-Phospho-D-ribosyl)anthranilate → 1-(2-Carboxyphenylamino)-1-deoxy-D-ribulose 5-phosphate | cytosol | 5.3.1.24 | YPO2205 | -
indole-3-glycerol-phosphate synthase | 1-(2-Carboxyphenylamino)-1-deoxy-D-ribulose 5-phosphate + H+ → CO2 + C-(3-Indolyl)-glycerol 3-phosphate + H2O | cytosol | 4.1.1.48 | YPO2205 | -
tryptophan synthase (indoleglycerol phosphate) | C-(3-Indolyl)-glycerol 3-phosphate → glyceraldehyde 3-phosphate + Indole | cytosol | 4.1.2.8, 4.2.1.20 | YPO2203 and YPO2204 | -
tryptophan synthase (indole) | L-Serine + Indole → L-Tryptophan + H2O | cytosol | 4.2.1.122, 4.2.1.20 | YPO2203 and YPO2204 | -
tryptophan synthase (indoleglycerol phosphate) | L-Serine + C-(3-Indolyl)-glycerol 3-phosphate → L-Tryptophan + glyceraldehyde 3-phosphate + H2O | cytosol | 4.2.1.20 | YPO2203 and YPO2204 | -